Generated by homology with MetaCyc database (JunGeng/Microbiota-D3): flavin biosynthesis I (bacteria and plants)
Organism: Lachnospiraceae bacterium 1 4 56FAA
3 reactions and 2 genes.

1. 5-amino-6-(5-phospho-D-ribitylamino)uracil phosphatase, EC 3.1.3.104
   5-amino-6-(5-phospho-D-ribitylamino)uracil + H2O → 5-amino-6-(D-ribitylamino)uracil + phosphate  (system)
   Genes: WP_044954946.1

2. riboflavin kinase, EC 2.7.1.26
   ATP + riboflavin → ADP + FMN + H+  (system)
   Genes: WP_009268200.1

3. FAD synthetase;FMN adenylyltransferase, EC 2.7.7.2
   ATP + FMN + H+ → FAD + diphosphate  (system)
   Genes: WP_009268200.1